# 2-Oxocarboxylic acid metabolism - Frankia alni
KEGG pathway fal01210
Organism: Frankia alni (Prokaryotes > Bacteria > Actinomycetota > Frankia)
Projected from a reference pathway through KEGG orthologs, so not all of it need apply to this organism.
Class: Pathway map

Valine/isoleucine biosynthesis, pyruvate => valine / 2-oxobutanoate => isoleucine (module M00019, complete in this genome)
1) Pyruvate => (S)-2-Acetolactate. (S)-2-Acetolactate + CO2 <=> 2 Pyruvate (R00226, EC 2.2.1.6). Catalysed by acetolactate synthase I/II/III large subunit: ilvI (FRAAL5851); acetolactate synthase I/III small subunit: ilvH (FRAAL5850).
2) (S)-2-Acetolactate <=> 3-Hydroxy-3-methyl-2-oxobutanoic acid (R05071, EC 1.1.1.86). Catalysed by ketol-acid reductoisomerase: ilvC (FRAAL5849).
3) 3-Hydroxy-3-methyl-2-oxobutanoic acid => (R)-2,3-Dihydroxy-3-methylbutanoate. (R)-2,3-Dihydroxy-3-methylbutanoate + NADP+ <=> 3-Hydroxy-3-methyl-2-oxobutanoic acid + NADPH + H+ (R04440, EC 1.1.1.86). Catalysed by ketol-acid reductoisomerase: ilvC.
* Alternative to steps 2-3: (S)-2-Acetolactate => (R)-2,3-Dihydroxy-3-methylbutanoate. (R)-2,3-Dihydroxy-3-methylbutanoate + NADP+ <=> (S)-2-Acetolactate + NADPH + H+ (R04439, EC 1.1.1.86). Catalysed by ketol-acid reductoisomerase: ilvC.
4) (R)-2,3-Dihydroxy-3-methylbutanoate => 3-Methyl-2-oxobutanoic acid. (R)-2,3-Dihydroxy-3-methylbutanoate <=> 3-Methyl-2-oxobutanoic acid + H2O (R04441, EC 4.2.1.9). Catalysed by dihydroxy-acid dehydratase: ilvD (FRAAL6844).
5) 3-Methyl-2-oxobutanoic acid <=> L-Valine. L-Valine + 2-Oxoglutarate <=> 3-Methyl-2-oxobutanoic acid + L-Glutamate (R01214, EC 2.6.1.42). Catalysed by branched-chain amino acid aminotransferase: FRAAL4661, ilvE (FRAAL5842).
6) New starting compound: 2-Oxobutanoate => (S)-2-Aceto-2-hydroxybutanoate. Pyruvate + 2-Oxobutanoate <=> (S)-2-Aceto-2-hydroxybutanoate + CO2 (R08648, EC 2.2.1.6). Catalysed by acetolactate synthase I/II/III large subunit: ilvI; acetolactate synthase I/III small subunit: ilvH.
7) (S)-2-Aceto-2-hydroxybutanoate <=> (R)-3-Hydroxy-3-methyl-2-oxopentanoate (R05069, EC 1.1.1.86). Catalysed by ketol-acid reductoisomerase: ilvC.
8) (R)-3-Hydroxy-3-methyl-2-oxopentanoate => (R)-2,3-Dihydroxy-3-methylpentanoate. (R)-2,3-Dihydroxy-3-methylpentanoate + NADP+ <=> (R)-3-Hydroxy-3-methyl-2-oxopentanoate + NADPH + H+ (R05068, EC 1.1.1.86). Catalysed by ketol-acid reductoisomerase: ilvC.
9) (R)-2,3-Dihydroxy-3-methylpentanoate => (S)-3-Methyl-2-oxopentanoic acid. (R)-2,3-Dihydroxy-3-methylpentanoate <=> (S)-3-Methyl-2-oxopentanoic acid + H2O (R05070, EC 4.2.1.9). Catalysed by dihydroxy-acid dehydratase: ilvD.
10) (S)-3-Methyl-2-oxopentanoic acid <=> L-Isoleucine. L-Isoleucine + 2-Oxoglutarate <=> (S)-3-Methyl-2-oxopentanoic acid + L-Glutamate (R02199, EC 2.6.1.42). Catalysed by branched-chain amino acid aminotransferase: FRAAL4661, ilvE.

Citrate cycle, first carbon oxidation, oxaloacetate => 2-oxoglutarate (module M00010, complete in this genome)
1) Oxaloacetate + Acetyl-CoA => Citrate. Citrate + CoA <=> Acetyl-CoA + H2O + Oxaloacetate (R00351, EC 2.3.3.1). Catalysed by citrate synthase: FRAAL0109, gltA (FRAAL0111), citA1 (FRAAL2379), FRAAL2380.
2) Citrate => Isocitrate. Citrate <=> cis-Aconitate + H2O (R01325, EC 4.2.1.3). Catalysed by aconitate hydratase: acnA (FRAAL2064); aconitate hydratase 2 / 2-methylisocitrate dehydratase: FRAAL3285. Then: Isocitrate <=> cis-Aconitate + H2O (R01900, EC 4.2.1.3). Catalysed by aconitate hydratase: acnA; aconitate hydratase 2 / 2-methylisocitrate dehydratase: FRAAL3285. Alternatively: Citrate <=> Isocitrate (R01324, EC 4.2.1.3). Catalysed by aconitate hydratase: acnA; aconitate hydratase 2 / 2-methylisocitrate dehydratase: FRAAL3285.
3) Isocitrate => 2-Oxoglutarate. Isocitrate + NADP+ <=> Oxalosuccinate + NADPH + H+ (R01899, EC 1.1.1.42). Catalysed by isocitrate dehydrogenase: icd (FRAAL3297). Then: Oxalosuccinate <=> 2-Oxoglutarate + CO2 (R00268, EC 1.1.1.42). Catalysed by isocitrate dehydrogenase: icd. Alternatively: Isocitrate + NADP+ <=> 2-Oxoglutarate + CO2 + NADPH + H+ (R00267, EC 1.1.1.42). Catalysed by isocitrate dehydrogenase: icd.

Ornithine biosynthesis, glutamate => ornithine (module M00028, complete in this genome)
1) L-Glutamate => N-Acetyl-L-glutamate. Acetyl-CoA + L-Glutamate <=> CoA + N-Acetyl-L-glutamate (R00259, EC 2.3.1.1). Catalysed by glutamate N-acetyltransferase / amino-acid N-acetyltransferase: argJ (FRAAL5207); N-acetylglutamate synthase: FRAAL6711.
2) N-Acetyl-L-glutamate => N-Acetyl-L-glutamate 5-phosphate. ATP + N-Acetyl-L-glutamate <=> ADP + N-Acetyl-L-glutamate 5-phosphate (R02649, EC 2.7.2.8). Catalysed by acetylglutamate kinase: argB (FRAAL5206).
3) N-Acetyl-L-glutamate 5-phosphate => N-Acetyl-L-glutamate 5-semialdehyde. N-Acetyl-L-glutamate 5-semialdehyde + Orthophosphate + NADP+ <=> N-Acetyl-L-glutamate 5-phosphate + NADPH + H+ (R03443, EC 1.2.1.38). Catalysed by N-acetyl-gamma-glutamyl-phosphate reductase: argC (FRAAL5208).
4) N-Acetyl-L-glutamate 5-semialdehyde => N-Acetylornithine. N-Acetylornithine + 2-Oxoglutarate <=> N-Acetyl-L-glutamate 5-semialdehyde + L-Glutamate (R02283, EC 2.6.1.11). Catalysed by acetylornithine/N-succinyldiaminopimelate aminotransferase: argD (FRAAL5205).
5) N-Acetylornithine => L-Ornithine. N-Acetylornithine + L-Glutamate <=> L-Ornithine + N-Acetyl-L-glutamate (R02282, EC 2.3.1.35). Catalysed by glutamate N-acetyltransferase / amino-acid N-acetyltransferase: argJ.

Leucine biosynthesis, 2-oxoisovalerate => 2-oxoisocaproate (module M00432, complete in this genome)
1) 3-Methyl-2-oxobutanoic acid + Acetyl-CoA => alpha-Isopropylmalate. alpha-Isopropylmalate + CoA <=> Acetyl-CoA + 3-Methyl-2-oxobutanoic acid + H2O (R01213, EC 2.3.3.13). Catalysed by 2-isopropylmalate synthase: leuA2 (FRAAL5838), leuA (FRAAL5846).
2) alpha-Isopropylmalate => (2R,3S)-3-Isopropylmalate. alpha-Isopropylmalate <=> 2-Isopropylmaleate + H2O (R03968, EC 4.2.1.33). Catalysed by 3-isopropylmalate/(R)-2-methylmalate dehydratase large subunit: leuC (FRAAL5829); 3-isopropylmalate/(R)-2-methylmalate dehydratase small subunit: leuD (FRAAL5828). Then: (2R,3S)-3-Isopropylmalate <=> 2-Isopropylmaleate + H2O (R04001, EC 4.2.1.33). Catalysed by 3-isopropylmalate/(R)-2-methylmalate dehydratase large subunit: leuC; 3-isopropylmalate/(R)-2-methylmalate dehydratase small subunit: leuD.
3) (2R,3S)-3-Isopropylmalate => 4-Methyl-2-oxopentanoate. (2R,3S)-3-Isopropylmalate + NAD+ <=> (2S)-2-Isopropyl-3-oxosuccinate + NADH + H+ (R04426, EC 1.1.1.85). Catalysed by 3-isopropylmalate dehydrogenase: leuB (FRAAL5843). Then: 4-Methyl-2-oxopentanoate + CO2 <=> (2S)-2-Isopropyl-3-oxosuccinate (R01652). Non-enzymatic.

Pyruvate oxidation, pyruvate => acetyl-CoA (module M00307, complete in this genome)
1) Pyruvate + Thiamin diphosphate => 2-(alpha-Hydroxyethyl)thiamine diphosphate. Pyruvate + Thiamin diphosphate <=> 2-(alpha-Hydroxyethyl)thiamine diphosphate + CO2 (R00014, EC 1.2.4.1, 2.2.1.6). Catalysed by pyruvate dehydrogenase E1 component: hypothetical protein (FRAAL4521), aceE (FRAAL5051); acetolactate synthase I/II/III large subunit: ilvI; acetolactate synthase I/III small subunit: ilvH.
2) 2-(alpha-Hydroxyethyl)thiamine diphosphate + Enzyme N6-(lipoyl)lysine <=> [Dihydrolipoyllysine-residue acetyltransferase] S-acetyldihydrolipoyllysine + Thiamin diphosphate (R03270, EC 1.2.4.1). Catalysed by pyruvate dehydrogenase E1 component: hypothetical protein, aceE.
3) [Dihydrolipoyllysine-residue acetyltransferase] S-acetyldihydrolipoyllysine => Acetyl-CoA + Enzyme N6-(dihydrolipoyl)lysine. Acetyl-CoA + Enzyme N6-(dihydrolipoyl)lysine <=> CoA + [Dihydrolipoyllysine-residue acetyltransferase] S-acetyldihydrolipoyllysine (R02569, EC 2.3.1.12). Catalysed by pyruvate dehydrogenase E2 component (dihydrolipoyllysine-residue acetyltransferase): sucB (FRAAL5152).
* Alternative to steps 1-3: Pyruvate => Acetyl-CoA. Pyruvate + CoA + NAD+ <=> Acetyl-CoA + CO2 + NADH + H+ (R00209, EC 1.2.1.104). Catalysed by pyruvate dehydrogenase E1 component: hypothetical protein, aceE; dihydrolipoyl dehydrogenase: lpd (FRAAL3607), lpdA (FRAAL5151); pyruvate dehydrogenase E2 component (dihydrolipoyllysine-residue acetyltransferase): sucB. Alternatively: 2 Reduced ferredoxin + Acetyl-CoA + CO2 + 2 H+ <=> 2 Oxidized ferredoxin + Pyruvate + CoA (R01196, EC 1.2.7.1, 1.2.7.11). Catalysed by 2-oxoglutarate/2-oxoacid ferredoxin oxidoreductase subunit alpha: FRAAL1051, FRAAL6799; 2-oxoglutarate/2-oxoacid ferredoxin oxidoreductase subunit beta: FRAAL1050, FRAAL6798; pyruvate-ferredoxin/flavodoxin oxidoreductase: FRAAL3253. Alternatively: Pyruvate + CoA + Oxidized flavodoxin <=> Acetyl-CoA + CO2 + Reduced flavodoxin (R10866, EC 1.2.8.1). Catalysed by pyruvate-ferredoxin/flavodoxin oxidoreductase: FRAAL3253.
4) Enzyme N6-(dihydrolipoyl)lysine => Enzyme N6-(lipoyl)lysine. Enzyme N6-(dihydrolipoyl)lysine + NAD+ <=> Enzyme N6-(lipoyl)lysine + NADH + H+ (R07618, EC 1.8.1.4). Catalysed by dihydrolipoyl dehydrogenase: lpd, lpdA.

Ectoine biosynthesis, aspartate => ectoine (module M00033, partly present)
1) L-Aspartate => 4-Phospho-L-aspartate. ATP + L-Aspartate <=> ADP + 4-Phospho-L-aspartate (R00480, EC 2.7.2.4). Catalysed by aspartate kinase: ask (FRAAL0605), FRAAL2411.
2) 4-Phospho-L-aspartate => L-Aspartate 4-semialdehyde. L-Aspartate 4-semialdehyde + Orthophosphate + NADP+ <=> 4-Phospho-L-aspartate + NADPH + H+ (R02291, EC 1.2.1.11). Catalysed by aspartate-semialdehyde dehydrogenase: asd (FRAAL0604), asd-like (FRAAL2412).
3) L-Aspartate 4-semialdehyde => L-2,4-Diaminobutanoate. L-Glutamate + L-Aspartate 4-semialdehyde <=> 2-Oxoglutarate + L-2,4-Diaminobutanoate (R06977, EC 2.6.1.76). Catalysed by diaminobutyrate-2-oxoglutarate transaminase: FRAAL6421.
4) L-2,4-Diaminobutanoate => N(gamma)-Acetyldiaminobutyrate. Reaction R06978. No gene is listed for this step.
5) N(gamma)-Acetyldiaminobutyrate => Ectoine. Reaction R06979. No gene is listed for this step.

Isoleucine biosynthesis, pyruvate => 2-oxobutanoate (module M00535, partly present)
1) Pyruvate => (R)-2-Methylmalate. Reaction R07399. No gene is listed for this step.
2) (R)-2-Methylmalate => 2-Methylmaleate. (R)-2-Methylmalate <=> 2-Methylmaleate + H2O (R03896, EC 4.2.1.35). Catalysed by 3-isopropylmalate/(R)-2-methylmalate dehydratase large subunit: leuC; 3-isopropylmalate/(R)-2-methylmalate dehydratase small subunit: leuD.
3) 2-Methylmaleate => D-erythro-3-Methylmalate. 2-Methylmaleate + H2O <=> D-erythro-3-Methylmalate (R03898, EC 4.2.1.35). Catalysed by 3-isopropylmalate/(R)-2-methylmalate dehydratase large subunit: leuC; 3-isopropylmalate/(R)-2-methylmalate dehydratase small subunit: leuD.
4) D-erythro-3-Methylmalate => 2-Oxobutanoate. 2-Oxobutanoate + CO2 + NADH + H+ <=> D-erythro-3-Methylmalate + NAD+ (R00994, EC 1.1.1.85). Catalysed by 3-isopropylmalate dehydrogenase: leuB.

Further reactions
* 2-Oxoglutarate <=> L-Glutamate. L-Alanine + 2-Oxoglutarate <=> Pyruvate + L-Glutamate (R00258, EC 2.6.1.2). Catalysed by alanine-synthesizing transaminase: FRAAL0078.
* Links 2-Oxoglutarate + L-Phenylalanine and L-Glutamate + Phenylpyruvate. L-Phenylalanine + 2-Oxoglutarate <=> Phenylpyruvate + L-Glutamate (R00694, EC 2.6.1.1). Catalysed by aspartate aminotransferase: aspC (FRAAL1062).
* Links 2-Oxoglutarate + L-Tyrosine and L-Glutamate + 3-(4-Hydroxyphenyl)pyruvate. L-Tyrosine + 2-Oxoglutarate <=> 3-(4-Hydroxyphenyl)pyruvate + L-Glutamate (R00734, EC 2.6.1.1). Catalysed by aspartate aminotransferase: aspC.
* 2-Oxoglutarate => Succinyl-CoA. 2 Reduced ferredoxin + Succinyl-CoA + CO2 + 2 H+ <=> 2 Oxidized ferredoxin + 2-Oxoglutarate + CoA (R01197, EC 1.2.7.11, 1.2.7.3). Catalysed by 2-oxoglutarate/2-oxoacid ferredoxin oxidoreductase subunit alpha: FRAAL1051, FRAAL6799; 2-oxoglutarate/2-oxoacid ferredoxin oxidoreductase subunit beta: FRAAL1050, FRAAL6798.
* 2-Oxoglutarate => Succinyl-CoA. 2-Oxoglutarate + CoA + NAD+ <=> Succinyl-CoA + CO2 + NADH + H+ (R08549, EC 1.2.1.105). Catalysed by dihydrolipoyl dehydrogenase: lpd, lpdA; multifunctional 2-oxoglutarate metabolism enzyme: sucA (FRAAL5981).
* 2-Oxoadipate => Glutaryl-CoA. 2-Oxoadipate + CoA + NAD+ <=> Glutaryl-CoA + CO2 + NADH + H+ (R01933, EC 1.2.1.-). Catalysed by dihydrolipoyl dehydrogenase: lpd, lpdA.
* 2-Oxoadipate <=> L-2-Aminoadipate. L-2-Aminoadipate + 2-Oxoglutarate <=> 2-Oxoadipate + L-Glutamate (R01939, EC 2.6.1.39). Catalysed by 2-aminoadipate transaminase: FRAAL3075, FRAAL4323.
* 3-Methyl-2-oxobutanoic acid => 2-Methylpropanoyl-CoA. 3-Methyl-2-oxobutanoic acid + CoA + NAD+ <=> 2-Methylpropanoyl-CoA + CO2 + NADH + H+ (R01210, EC 1.2.1.25). Catalysed by 2-oxoisovalerate dehydrogenase E1 component subunit alpha: FRAAL0071, FRAAL3228, FRAAL4280; 2-oxoisovalerate dehydrogenase E1 component subunit beta: FRAAL0070, FRAAL3227; dihydrolipoyl dehydrogenase: lpd, lpdA; 2-oxoisovalerate dehydrogenase E2 component (dihydrolipoyl transacylase): aceF (FRAAL0069), FRAAL3226.
* 2-Oxobutanoate <=> (S)-2-Aminobutanoate. (S)-2-Aminobutanoate + 2-Oxoglutarate <=> 2-Oxobutanoate + L-Glutamate (R10991, EC 2.6.1.42). Catalysed by branched-chain amino acid aminotransferase: FRAAL4661, ilvE.
* (S)-3-Methyl-2-oxopentanoic acid => (S)-2-Methylbutanoyl-CoA. (S)-3-Methyl-2-oxopentanoic acid + CoA + NAD+ <=> (S)-2-Methylbutanoyl-CoA + CO2 + NADH + H+ (R03171, EC 1.2.1.25). Catalysed by 2-oxoisovalerate dehydrogenase E1 component subunit alpha: FRAAL0071, FRAAL3228, FRAAL4280; 2-oxoisovalerate dehydrogenase E1 component subunit beta: FRAAL0070, FRAAL3227; dihydrolipoyl dehydrogenase: lpd, lpdA; 2-oxoisovalerate dehydrogenase E2 component (dihydrolipoyl transacylase): aceF, FRAAL3226.
* Oxaloacetate <=> L-Aspartate. L-Aspartate + 2-Oxoglutarate <=> Oxaloacetate + L-Glutamate (R00355, EC 2.6.1.1). Catalysed by aspartate aminotransferase: aspC.
* alpha-Isopropylmalate => (2R,3S)-3-Isopropylmalate. (2R,3S)-3-Isopropylmalate <=> alpha-Isopropylmalate (R10170, EC 4.2.1.33). Catalysed by 3-isopropylmalate/(R)-2-methylmalate dehydratase large subunit: leuC; 3-isopropylmalate/(R)-2-methylmalate dehydratase small subunit: leuD.
* (2R,3S)-3-Isopropylmalate => 4-Methyl-2-oxopentanoate. (2R,3S)-3-Isopropylmalate + NAD+ <=> 4-Methyl-2-oxopentanoate + CO2 + NADH + H+ (R10052, EC 1.1.1.85). Catalysed by 3-isopropylmalate dehydrogenase: leuB.
* 4-Methyl-2-oxopentanoate <=> L-Leucine. L-Leucine + 2-Oxoglutarate <=> 4-Methyl-2-oxopentanoate + L-Glutamate (R01090, EC 2.6.1.42). Catalysed by branched-chain amino acid aminotransferase: FRAAL4661, ilvE.
* 4-Methyl-2-oxopentanoate => 3-Methylbutanoyl-CoA. 4-Methyl-2-oxopentanoate + CoA + NAD+ <=> 3-Methylbutanoyl-CoA + CO2 + NADH + H+ (R01651, EC 1.2.1.25). Catalysed by 2-oxoisovalerate dehydrogenase E1 component subunit alpha: FRAAL0071, FRAAL3228, FRAAL4280; 2-oxoisovalerate dehydrogenase E1 component subunit beta: FRAAL0070, FRAAL3227; dihydrolipoyl dehydrogenase: lpd, lpdA; 2-oxoisovalerate dehydrogenase E2 component (dihydrolipoyl transacylase): aceF, FRAAL3226.
* L-Alanine <=> Pyruvate. L-Alanine + Glyoxylate <=> Pyruvate + Glycine (R00369, EC 2.6.1.-). Catalysed by 2-aminoadipate transaminase: FRAAL3075, FRAAL4323.
* 2-(2'-Methylthio)ethylmalic acid <=> 3-(2'-Methylthio)ethylmalic acid (R08620, EC 4.2.1.170). Catalysed by 3-isopropylmalate/(R)-2-methylmalate dehydratase large subunit: leuC.
* Links 2-Oxo-5-methylthiopentanoic acid and Homomethionine. 2-Oxo-5-methylthiopentanoic acid + L-Amino acid <=> Homomethionine + 2-Oxo acid (R08622, EC 2.6.1.-). Catalysed by branched-chain amino acid aminotransferase: FRAAL4661, ilvE.
* 2-(3'-Methylthio)propylmalic acid <=> 3-(3'-Methylthio)propylmalic acid (R08624, EC 4.2.1.170). Catalysed by 3-isopropylmalate/(R)-2-methylmalate dehydratase large subunit: leuC.
* Links 2-Oxo-6-methylthiohexanoic acid and Dihomomethionine. 2-Oxo-6-methylthiohexanoic acid + L-Amino acid <=> Dihomomethionine + 2-Oxo acid (R08626, EC 2.6.1.-). Catalysed by branched-chain amino acid aminotransferase: FRAAL4661, ilvE.
* 2-(4'-Methylthio)butylmalic acid <=> 3-(4'-Methylthio)butylmalic acid (R08628, EC 4.2.1.170). Catalysed by 3-isopropylmalate/(R)-2-methylmalate dehydratase large subunit: leuC.
* 2-(5'-Methylthio)pentylmalic acid <=> 3-(5'-Methylthio)pentylmalic acid (R08634, EC 4.2.1.170). Catalysed by 3-isopropylmalate/(R)-2-methylmalate dehydratase large subunit: leuC.
* 2-(6'-Methylthio)hexylmalic acid <=> 3-(6'-Methylthio)hexylmalic acid (R08641, EC 4.2.1.170). Catalysed by 3-isopropylmalate/(R)-2-methylmalate dehydratase large subunit: leuC.
* 2-(7'-Methylthio)heptylmalic acid <=> 3-(7'-Methylthio)heptylmalic acid (R08645, EC 4.2.1.170). Catalysed by 3-isopropylmalate/(R)-2-methylmalate dehydratase large subunit: leuC.

Modules complete in this genome
* Valine/isoleucine biosynthesis, pyruvate => valine / 2-oxobutanoate => isoleucine (M00019)
* Ornithine biosynthesis, glutamate => ornithine (M00028)
* Citrate cycle, first carbon oxidation, oxaloacetate => 2-oxoglutarate (M00010)
* Citrate cycle, second carbon oxidation, 2-oxoglutarate => oxaloacetate (M00011)
* Leucine biosynthesis, 2-oxoisovalerate => 2-oxoisocaproate (M00432)
* Pyruvate oxidation, pyruvate => acetyl-CoA (M00307)
